Reactions with no subsystem in an organism or community that the file does not name
Subsystem of model (cdalldorf/coralme), a genome-scale metabolic model of an organism or community that the file does not name. It holds 153 reactions and 187 genes.

1. ADK1irr, EC 2.7.4.3
   AMP + ATP → 2 ADP  (cytosol)
   Genes: G_PA14_16700 [I9X27_06500]

2. DKMPPD2_PA, EC 3.1.3.77, 1.13.11.54, 1.13.11.53
   2,3-diketo-5-methylthio-1-phosphopentane + H2O + O2 → 2-keto-4-methylthiobutyrate + Formate + 2 H+ + Phosphate  (cytosol)
   Genes: G_PA14_42720 [I9X27_17320] and G_PA14_42730 [I9X27_17325]

3. FDHr, EC 1.2.1.2
   Formate + NAD+ ⇌ CO2 + NADH  (cytosol)
   Genes: G_PA14_63605 [I9X27_25875] and G_PA14_63580 [I9X27_25870] and G_PA14_63570 [I9X27_25865] and G_PA14_63550 [I9X27_25860]

4. RNTR1_for, EC 1.17.4.2
   ATP + Formate + H+ → CO2 + DATP + H2O  (cytosol)
   Genes: G_PA14_39690 [I9X27_16090]

5. Changed stoichiometry from original (RNA, Glycogen, Formula Wts), scaled
   0.000262925 [2Fe-2S] iron-sulfur cluster + 0.0218083 Pseudomonas aeruginosa LPS core + KDO2-lipidA + 0.511459 L-Alanine + 0.334718 L-Arginine + 0.116304 L-Asparagine + 0.23376 L-Aspartate + 70.4959 ATP + 0.00723622 Cardiolipin (tetrahexadecanoyl, n-C16:0) + 0.00383481 Cardiolipin (tetrahexadec-9-enoyl, n-C16:1) + 0.000348176 Cardiolipin (tetraoctadecanoyl, n-C18:0) + 0.0109469 Cardiolipin (tetraoctadec-11-enoyl, n-C18:1) + 0.000494264 clpn170cyc + 0.000900876 clpn190cyc + 0.000197197 CoA + 0.161116 CTP + 0.0442179 L-Cysteine + 0.0127329 DATP + 0.0250501 DCTP + 0.0250501 DGTP + 0.0127329 DTTP + 0.266984 L-Glutamine + 0.188682 L-Glutamate + 0.367824 Glycine + 0.181524 Glycogen + 0.161058 GTP + 66.0235 H2O + 0.095543 L-Histidine + 0.183382 L-Isoleucine + 0.54511 L-Leucine + 0.12681 L-Lysine + 0.0904991 L-Methionine + 0.000262925 5,10-Methylenetetrahydrofolate + 0.0440332 Phosphatidylethanolamine (dihexadecanoyl, n-C16:0) + 0.0186792 Phosphatidylethanolamine (dihexadec-9enoyl, n-C16:1) + 0.00190522 Phosphatidylethanolamine (dioctadecanoyl, n-C18:0) + 0.0627923 Phosphatidylethanolamine (dioctadec-11-enoyl, n-C18:1) + 0.00125238 pe170cyc + 0.00278455 pe190cyc + 0.0629017 peptido_pa + 0.011562 Phosphatidylglycerol (dihexadecanoyl, n-C16:0) + 0.00349713 Phosphatidylglycerol (dihexadec-9-enoyl, n-C16:1) + 0.000388243 Phosphatidylglycerol (dioctadecanoyl, n-C18:0) + 0.0106414 Phosphatidylglycerol (dioctadec-11-enoyl, n-C18:1) + 0.000729427 pg170cyc + 0.00145885 pg190cyc + 0.155476 L-Phenylalanine + 0.22318 L-Proline + 0.0760532 Putrescine + 0.000262925 Ubiquinol-9 + 0.243866 L-Serine + 0.000262925 Thiamine diphosphate + 0.185158 L-Threonine + 0.0656049 L-Tryptophan + 0.111113 L-Tyrosine + 0.0818728 UTP + 0.300757 L-Valine → 70.4139 ADP + 70.4139 H+ + 70.4139 Phosphate + 0.561556 Diphosphate  (cytosol)

6. Changed stoichiometry from original (RNA, Glycogen, Formula Wts), scaled
   0.000262925 [2Fe-2S] iron-sulfur cluster + 0.0218083 Pseudomonas aeruginosa LPS core + KDO2-lipidA + 0.511459 L-Alanine + 0.334718 L-Arginine + 0.116304 L-Asparagine + 0.23376 L-Aspartate + 70.4959 ATP + 0.00724145 Cardiolipin (tetrahexadecanoyl, n-C16:0) + 0.00383758 Cardiolipin (tetrahexadec-9-enoyl, n-C16:1) + 0.000348428 Cardiolipin (tetraoctadecanoyl, n-C18:0) + 0.0109548 Cardiolipin (tetraoctadec-11-enoyl, n-C18:1) + 0.000494621 clpn170cyc + 0.000901526 clpn190cyc + 0.000197197 CoA + 0.161116 CTP + 0.0442179 L-Cysteine + 0.0127329 DATP + 0.0250501 DCTP + 0.0250501 DGTP + 0.0127329 DTTP + 0.266984 L-Glutamine + 0.188682 L-Glutamate + 0.367824 Glycine + 0.181524 Glycogen + 0.161058 GTP + 66.0235 H2O + 0.095543 L-Histidine + 0.183382 L-Isoleucine + 0.54511 L-Leucine + 0.12681 L-Lysine + 0.0904991 L-Methionine + 0.000262925 5,10-Methylenetetrahydrofolate + 0.044065 Phosphatidylethanolamine (dihexadecanoyl, n-C16:0) + 0.0186926 Phosphatidylethanolamine (dihexadec-9enoyl, n-C16:1) + 0.0019066 Phosphatidylethanolamine (dioctadecanoyl, n-C18:0) + 0.0628377 Phosphatidylethanolamine (dioctadec-11-enoyl, n-C18:1) + 0.00125329 pe170cyc + 0.00278656 pe190cyc + 0.0629017 peptido_pa + 0.0115703 Phosphatidylglycerol (dihexadecanoyl, n-C16:0) + 0.00349966 Phosphatidylglycerol (dihexadec-9-enoyl, n-C16:1) + 0.000388524 Phosphatidylglycerol (dioctadecanoyl, n-C18:0) + 0.0106491 Phosphatidylglycerol (dioctadec-11-enoyl, n-C18:1) + 0.000729953 pg170cyc + 0.00145991 pg190cyc + 0.155476 L-Phenylalanine + 0.22318 L-Proline + 0.0760532 Putrescine + 0.000262925 Ubiquinol-9 + 0.243866 L-Serine + 0.185158 L-Threonine + 0.0656049 L-Tryptophan + 0.111113 L-Tyrosine + 0.0818728 UTP + 0.300757 L-Valine → 70.4139 ADP + 70.4139 H+ + 70.4139 Phosphate + 0.561556 Diphosphate  (cytosol)

7. RNTR2_for, EC 1.17.4.2
   Formate + GTP + H+ → CO2 + DGTP + H2O  (cytosol)
   Genes: G_PA14_39690 [I9X27_16090]

8. RNTR3_for, EC 1.17.4.2
   CTP + Formate + H+ → CO2 + DCTP + H2O  (cytosol)
   Genes: G_PA14_39690 [I9X27_16090]

9. RNTR4_for, EC 1.17.4.2
   Formate + H+ + UTP → CO2 + DUTP + H2O  (cytosol)
   Genes: G_PA14_39690 [I9X27_16090]

10. G6PDH2rirr, EC 1.1.1.49, 1.1.1.363
   D-Glucose 6-phosphate + NADP+ → 6-phospho-D-glucono-1,5-lactone + H+ + NADPH  (cytosol)
   Genes: G_PA14_23070 [I9X27_09090] or G_PA14_71800 [I9X27_29225]

11. Glutaredoxin reductase, EC 1.8.4.2
   Glutaredoxin (oxidized) + 2 Reduced glutathione → Glutaredoxin (reduced) + Oxidized glutathione  (cytosol)
   Genes: G_PA14_67740 [I9X27_27485]

12. LLEUDrirr, EC 1.4.1.9
   H2O + L-Leucine + NAD+ → 4-Methyl-2-oxopentanoate + H+ + NADH + Ammonium  (cytosol)
   Genes: G_PA14_19870 [I9X27_07850]

13. PPAKrirr, EC 2.7.2.1
   ATP + Propionate (n-C3:0) → ADP + Propanoyl phosphate  (cytosol)
   Genes: G_PA14_53470 [I9X27_22160]

14. Phosphonate hydrogenase (periplasm), EC 3.1.3.1
   H2O + Phosphonate → H2 + Phosphate  (periplasm)
   Genes: G_PA14_21410 [I9X27_08485]

15. PRPPSirr, EC 2.7.6.1
   ATP + Alpha-D-Ribose 5-phosphate → AMP + H+ + 5-Phospho-alpha-D-ribose 1-diphosphate  (cytosol)
   Genes: G_PA14_61770 [I9X27_25100]

16. TDSK_PA, EC 2.7.1.130
   Lipid A Disaccharide + ATP ⇌ Pseudomonas aeruginosa Lipid A precursor + ADP + H+  (cytosol)
   Genes: G_PA14_25510 [I9X27_10110]

17. Pseudomonas lipid A reaction 2, EC 2.3.1.241
   Pseudomonas aeruginosa Lipid A precursor + 2 Dodecanoyl-ACP (n-C12:0ACP) ⇌ 2 Acyl carrier protein + 2,3,2'3'-Tetrakis(beta-hydroxymyristoyl)-D-glucosaminyl-1,6-beta-D-glucosamine 1,4'-bisphosphate  (cytosol)
   Genes: G_PA14_00120 [I9X27_00055] or G_PA14_22050 [I9X27_08785]

18. HHQ synthesis, EC 2.3.1.230, 6.2.1.32
   3-Oxodecanoyl-[acyl-carrier protein] + Anthranilate + H+ ⇌ Acyl carrier protein + CO2 + H2O + 2-heptyl-4-quinolone  (cytosol)
   Genes: G_PA14_51430 [I9X27_20830] and G_PA14_51420 [I9X27_20825] and G_PA14_51410 [I9X27_20820] and G_PA14_51390 [I9X27_20815]

19. N-(3-oxo-dodecanoyl)-L-homoserine lactone synthase, EC 2.3.1.184
   3-Oxododecanoyl-[acyl-carrier protein] + S-Adenosyl-L-methionine ⇌ 5-Methylthioadenosine + Acyl carrier protein + H+ + N-(3-oxo-dodecanoyl)-L-homoserine lactone  (cytosol)
   Genes: G_PA14_45940 [I9X27_19045]

20. alginate o-acetyltransferase
   Acetyl-ACP + Epimerized Alginate Dimer ⇌ Acyl carrier protein + Acetylated Alginate  (cytosol)
   Genes: G_PA14_18410 [I9X27_07195] and G_PA14_18450 [I9X27_07205] and G_PA14_18430 [I9X27_07200]

21. UDP-N-acetyl-mannosamine (2NAc3N) acid acetylase
   Acetyl-ACP + UDP-N-acetyl-D-mannosamine (2NAc3N) acid ⇌ Acyl carrier protein + UDP-N-acetyl-D-manosamine (2NAc3NAc) acid  (cytosol)
   Genes: G_PA14_69170 [I9X27_28060]

22. 3-oxo-C12-homoserine lactone acylase, EC 3.5.1.97
   H2O + N-(3-oxo-dodecanoyl)-L-homoserine lactone ⇌ 3-Oxododecanoate + H+ + homoserine lactone  (cytosol)
   Genes: G_PA14_33820 [I9X27_13650]

23. C4-homoserine lactone acylase, EC 3.5.1.97
   H2O + N-Butyryl-L-homoserine lactone ⇌ Butyrate (n-C4:0) + H+ + homoserine lactone  (cytosol)
   Genes: G_PA14_33820 [I9X27_13650]

24. probable FAD-dependent monooxygenase, EC 1.14.13.182
   FADH2 + 2-heptyl-4-quinolone + O2 ⇌ FAD + H2O + 2-heptyl-3-hydroxy-4-quinolone  (cytosol)
   Genes: G_PA14_30630 [I9X27_12270]

25. 3-deoxy-D-manno-octulosonic acid transferase, EC 2.4.99.13, 2.4.99.14, 2.4.99.15, 2.4.99.12
   2,3,2'3'-Tetrakis(beta-hydroxymyristoyl)-D-glucosaminyl-1,6-beta-D-glucosamine 1,4'-bisphosphate + CMP-3-deoxy-D-manno-octulosonate ⇌ Pseudomonas aeruginosa KDO-lipidA + CMP + H+  (cytosol)
   Genes: G_PA14_65960 [I9X27_26775]

26. 3-deoxy-D-manno-octulosonic acid transferase, EC 2.4.99.13, 2.4.99.14, 2.4.99.15, 2.4.99.12
   Pseudomonas aeruginosa KDO-lipidA + CMP-3-deoxy-D-manno-octulosonate ⇌ Pseudomonas aeruginosa KDO2-lipidA + CMP + H+  (cytosol)
   Genes: G_PA14_65960 [I9X27_26775]

27. rPY00222
   Pseudomonas aeruginosa KDO2-lipidA + ADP-L-glycero-D-manno-heptose + 2 H+ → PA core1 - lipidA + ADP  (cytosol)
   Genes: G_PA14_66240 [I9X27_26895]

28. rPY00221
   PA core1 - lipidA + ADP-L-glycero-D-manno-heptose + 2 H+ → PA core2 - lipidA + ADP  (cytosol)
   Genes: G_PA14_66250 [I9X27_26900]

29. alpha 1,3-glucosyltransferase, EC 2.4.1.-
   PA core2 - lipidA + UDPgalactose → PA core3 - lipidA + UDP  (cytosol)
   Genes: G_PA14_66230 [I9X27_26890]

30. alpha 1,3-glucosyltransferase, EC 2.4.1.-
   PA core3 - lipidA + 3 UDPglucose → PA core4 - lipidA + 3 UDP  (cytosol)
   Genes: G_PA14_66230 [I9X27_26890]

31. L-rhamnotransferase
   PA core4 - lipidA + 2 DTDP-L-rhamnose → PA core5 - lipidA + 2 DTDP  (cytosol)

32. b-D-glucosyltransferase, EC 2.4.1.-
   PA core5 - lipidA + UDPglucose → PA core6 - lipidA + UDP  (cytosol)
   Genes: G_PA14_66230 [I9X27_26890]

33. Pseudomonas aeruginosa LPS lumped 2,4,and 6 heptokinases, EC 2.7.1.-
   PA core6 - lipidA + 3 ATP → PA core7 - lipidA + 3 ADP + 3 H+  (cytosol)
   Genes: G_PA14_66220 [I9X27_26885] and G_PA14_66210 [I9X27_26880]

34. Pseudomonas aeruginosa LPS lumped L-ala and CONH2 addition reaction
   PA core7 - lipidA + L-Alanine + Carbamoyl phosphate → Pseudomonas aeruginosa LPS core + KDO2-lipidA + H2O + Phosphate  (cytosol)

35. Pseudomonas aeruginosa LPS A-band synthesis
   Pseudomonas aeruginosa LPS core + KDO2-lipidA + rha4glcnacppund → Pseudomonas aeruginosa A-band lipopolysaccharide + Undecaprenyl diphosphate  (cytosol)

36. Peptidoglycan subunit synthesis, EC 2.4.1.129
   Undecaprenyl-diphospho-N-acetylmuramoyl-(N-acetylglucosamine)-L-ala-D-glu-meso-2,6-diaminopimeloyl-D-ala-D-ala ⇌ peptido_pa + Undecaprenyl diphosphate  (cytosol)
   Genes: G_PA14_12060 [I9X27_04765] or G_PA14_35190 [I9X27_14220] or G_PA14_57425 [I9X27_23770] or G_PA14_62200 [I9X27_25295]

37. Teichoic acid (unsubstituted) export, EC 3.6.3.40
   peptido_pa + Prenol-45n teichoic acid ⇌ glycerol teichoic acid (n=45), linked, unsubstituted + Undecaprenyl phosphate  (cytosol)
   Genes: G_PA14_71940 [I9X27_29285] and G_PA14_71960 [I9X27_29290]

38. Teichoic acid (D-alanine substituted) export, EC 3.6.3.40
   peptido_pa + Prenol-45n teichoic acid-alanine substituted ⇌ glycerol teichoic acid (n=45), linked, D-ala substituted + Undecaprenyl phosphate  (cytosol)
   Genes: G_PA14_71940 [I9X27_29285] and G_PA14_71960 [I9X27_29290]

39. Teichoic acid (glucose substituted) export, EC 3.6.3.40
   peptido_pa + Prenol-45n teichoic acid-glucose substituted ⇌ glycerol teichoic acid (n=45), linked, glucose substituted + Undecaprenyl phosphate  (cytosol)
   Genes: G_PA14_71940 [I9X27_29285] and G_PA14_71960 [I9X27_29290]

40. Fuc2NAc-PP-undecap synthesis, EC 2.4.1.-
   UDP-N-acetyl fucosamine + Undecaprenyl phosphate ⇌ Fuc2NAc-PP-Undecaprenyl + UMP  (cytosol)
   Genes: G_PA14_23460 [I9X27_09255]

41. rhamnosyltransferase chain B, EC 2.4.1.-
   3-hydroxydecanoyl-3-hydroxydecanoate + DTDP-4-dehydro-6-deoxy-L-mannose + H+ ⇌ DTDP + L-rhamnosyl-3-hydroxydecanoyl-3-hydroxydecanoate  (cytosol)
   Genes: G_PA14_19110 [I9X27_07545]

42. rhamnosyltransferase 2, EC 2.4.1.-
   DTDP-4-dehydro-6-deoxy-L-mannose + H+ + L-rhamnosyl-3-hydroxydecanoyl-3-hydroxydecanoate ⇌ DTDP + L-rhamnosyl-Lrhamnosyl-3-hydroxydecanoyl-3-hydroxydecanoate  (cytosol)
   Genes: G_PA14_49760 [I9X27_20070]

43. COBK1, EC 2.7.7.62, 2.7.1.156
   Adenosyl cobinamide + ATP + H+ → Adenosyl-cobinamide phosphate + ADP  (cytosol)
   Genes: G_PA14_47680 [I9X27_19325]

44. COBK2, EC 2.7.7.62, 2.7.1.156
   Adenosyl cobinamide + GTP + H+ → Adenosyl-cobinamide phosphate + GDP  (cytosol)
   Genes: G_PA14_47680 [I9X27_19325]

45. 2-octaprenylphenol hydroxylase
   2-nonaprenylphenol + 0.5 O2 → 2-nonaprenyl-6-hydroxyphenol  (cytosol)
   Genes: G_PA14_66920 [I9X27_27165]

46. Dimethyladenosine transferase, EC 2.1.1.222, 2.1.1.64
   2-nonaprenyl-6-hydroxyphenol + S-Adenosyl-L-methionine ⇌ 2-nonaprenyl-6-methoxyphenol + S-Adenosyl-L-homocysteine + H+  (cytosol)
   Genes: G_PA14_23220 [I9X27_09150]

47. 2-octaprenyl-6-methoxyphenol hydroxylase, EC 1.14.13.-
   2-nonaprenyl-6-methoxyphenol + 0.5 O2 → 2-nonaprenyl-6-methoxy-1,4-benzoquinol  (cytosol)
   Genes: G_PA14_68980 [I9X27_27980]

48. Ubiquinone biosynthesis methyltransferase COQ5, mitochondrial, EC 2.1.1.201, 2.1.1.163
   2-nonaprenyl-6-methoxy-1,4-benzoquinol + S-Adenosyl-L-methionine ⇌ S-Adenosyl-L-homocysteine + H+ + 2-nonaprenyl-3-methyl-6-methoxy-1,4-benzoquinol  (cytosol)
   Genes: G_PA14_66900 [I9X27_27155]

49. rPY00220
   S-Adenosyl-L-methionine + 2 L-Cysteine + NADPH + salicylate ⇌ S-Adenosyl-L-homocysteine + 4 H2O + NADP+ + pyochelin  (cytosol)
   Genes: G_PA14_09240 [I9X27_03620] and G_PA14_09270 [I9X27_03630] and G_PA14_09280 [I9X27_03635] and G_PA14_09290 [I9X27_03640] and G_PA14_09230 [I9X27_03615]

50. probable phenazine-specific methyltransferase
   S-Adenosyl-L-methionine + phenazine-1-carboxylic acid ⇌ 5-methylphenazine-1-carboxylic acid betaine + S-Adenosyl-L-homocysteine  (cytosol)
   Genes: G_PA14_09490 [I9X27_03715]

51. pyocyanin synthesis
   5-methylphenazine-1-carboxylic acid betaine + NADH + O2 ⇌ CO2 + H2O + NAD+ + pyocyanin  (cytosol)
   Genes: G_PA14_09400 [I9X27_03675]

52. rxn11546, EC 1.4.99.5
   Glycine + 2 pyocyanin ⇌ CO2 + HCN + 2 reduced pyocyanin  (cytosol)
   Genes: G_PA14_36330 [I9X27_14730] and G_PA14_36320 [I9X27_14725] and G_PA14_36310 [I9X27_14720]

53. AKGDHPYO, EC 1.8.1.4, 1.2.4.2, 2.3.1.61
   2-Oxoglutarate + CoA + H+ + pyocyanin → CO2 + reduced pyocyanin + Succinyl-CoA  (cytosol)
   Genes: G_PA14_63850 [I9X27_25965] and G_PA14_44010 [I9X27_17830] and G_PA14_44000 [I9X27_17825]

54. SUCOASr, EC 6.2.1.5
   ATP + CoA + Succinate ⇌ ADP + Phosphate + Succinyl-CoA  (cytosol)
   Genes: G_PA14_43950 [I9X27_17815] and G_PA14_43940 [I9X27_17810]

55. OXACT
   Oxalate + Succinyl-CoA ⇌ Oxalyl-CoA + Succinate  (cytosol)

56. AGODH
   CoA + Glyoxylate + NADP+ ⇌ H+ + NADPH + Oxalyl-CoA  (cytosol)

57. PDHPYO, EC 1.8.1.4, 2.3.1.12, 1.2.4.1
   CoA + H+ + pyocyanin + Pyruvate → Acetyl-CoA + CO2 + reduced pyocyanin  (cytosol)
   Genes: G_PA14_66290 [I9X27_26915] and G_PA14_66310 [I9X27_26920] and G_PA14_63850 [I9X27_25965] and G_PA14_19900 [I9X27_07855] and G_PA14_19910 [I9X27_07860]

58. BKACEr
   Acetyl-CoA + 3 dehydrocarnitine ⇌ Acetoacetate + Glycine betaine coenzyme A  (cytosol)
   Genes: G_PA14_71150 [I9X27_28960]

59. NADHPYO
   H+ + NADH + pyocyanin → NAD+ + reduced pyocyanin  (cytosol)

60. NADPHPYO
   H+ + NADPH + pyocyanin → NADP+ + reduced pyocyanin  (cytosol)

61. rxn12880, EC 1.14.13.-
   2-nonaprenyl-3-methyl-6-methoxy-1,4-benzoquinol + 0.5 O2 → 3-Demethylubiquinol-9  (cytosol)
   Genes: G_PA14_08400 [I9X27_03245] or G_PA14_68955 [I9X27_27970]

62. rxn12880_pphn
   2-nonaprenyl-3-methyl-6-methoxy-1,4-benzoquinol + NAD+ + Prephenate → 3-Demethylubiquinol-9 + CO2 + NADH + Phenylpyruvate  (cytosol)
   Genes: G_PA14_13290 [I9X27_05215] and G_PA14_13300 [I9X27_05220]

63. 2-octaprenyl-6-methoxyphenol hydroxylase
   2-nonaprenyl-6-methoxyphenol + NAD+ + Prephenate → 2-nonaprenyl-6-methoxy-1,4-benzoquinol + CO2 + NADH + Phenylpyruvate  (cytosol)
   Genes: G_PA14_13290 [I9X27_05215] and G_PA14_13300 [I9X27_05220]

64. (E)-octaprenyl-diphosphate:isopentenyl-diphosphate, EC 2.5.1.90
   Isopentenyl diphosphate + All-trans-Octaprenyl diphosphate → Solanesyl diphosphate + Diphosphate  (cytosol)
   Genes: G_PA14_60470 [I9X27_24560]

65. rPY00162, EC 2.3.1.51
   1-hexadecanoyl-sn-glycerol 3-phosphate + Cis-hexadec-9-enoyl-[acyl-carrier protein] (n-C16:1) → Acyl carrier protein + pa160161  (cytosol)
   Genes: G_PA14_00060 [I9X27_00025] or G_PA14_31750 [I9X27_12845]

66. rPY00163, EC 2.7.7.41
   CTP + H+ + pa160161 → CDP-pa160161 + Diphosphate  (cytosol)
   Genes: G_PA14_17120 [I9X27_06675] or G_PA14_31760 [I9X27_12850]

67. rPY00164, EC 2.7.8.8
   CDP-pa160161 + L-Serine → CMP + H+ + ps160161  (cytosol)
   Genes: G_PA14_62120 [I9X27_25255]

68. rPY00165, EC 4.1.1.65
   H+ + ps160161 → CO2 + pe160161  (cytosol)
   Genes: G_PA14_65500 [I9X27_26615]

69. rPY00166
   S-Adenosyl-L-methionine + pe160161 → H+ + pe170cyc  (cytosol)

70. rPY00172, EC 2.7.8.5
   CDP-pa160161 + Glycerol 3-phosphate → CMP + H+ + pgp160161  (cytosol)
   Genes: G_PA14_31700 [I9X27_12825] or G_PA14_30670 [I9X27_12285]

71. rPY00173, EC 3.1.3.27
   H2O + pgp160161 → pg160161 + Phosphate  (cytosol)
   Genes: G_PA14_11470 [I9X27_04530]

72. rPY00174
   S-Adenosyl-L-methionine + pg160161 → H+ + pg170cyc  (cytosol)

73. rPY00184, EC 2.7.8.-
   2 pg160161 → clpn160161 + Glycerol  (cytosol)
   Genes: G_PA14_36690 [I9X27_14900] or G_PA14_71220 [I9X27_28995]

74. rPY00180
   S-Adenosyl-L-methionine + 2 clpn160161 → clpn170cyc + 2 H+  (cytosol)

75. cardiolipin synthase (periplasmic, n-C16:0), EC 2.7.8.-
   2 Phosphatidylglycerol (dihexadecanoyl, n-C16:0) ⇌ Cardiolipin (tetrahexadecanoyl, n-C16:0) + Glycerol  (cytosol)
   Genes: G_PA14_36690 [I9X27_14900] or G_PA14_71220 [I9X27_28995]

76. cardiolipin synthase (periplasmic, n-C16:1), EC 2.7.8.-
   2 Phosphatidylglycerol (dihexadec-9-enoyl, n-C16:1) ⇌ Cardiolipin (tetrahexadec-9-enoyl, n-C16:1) + Glycerol  (cytosol)
   Genes: G_PA14_36690 [I9X27_14900] or G_PA14_71220 [I9X27_28995]

77. cardiolipin synthase (periplasmic, n-C18:0), EC 2.7.8.-
   2 Phosphatidylglycerol (dioctadecanoyl, n-C18:0) ⇌ Cardiolipin (tetraoctadecanoyl, n-C18:0) + Glycerol  (cytosol)
   Genes: G_PA14_36690 [I9X27_14900] or G_PA14_71220 [I9X27_28995]

78. cardiolipin synthase (periplasmic, n-C18:1), EC 2.7.8.-
   2 Phosphatidylglycerol (dioctadec-11-enoyl, n-C18:1) ⇌ Cardiolipin (tetraoctadec-11-enoyl, n-C18:1) + Glycerol  (cytosol)
   Genes: G_PA14_36690 [I9X27_14900] or G_PA14_71220 [I9X27_28995]

79. rPY00167, EC 2.3.1.51
   1-octadecanoyl-sn-glycerol 3-phosphate + Cis-octadec-11-enoyl-[acyl-carrier protein] (n-C18:1) → Acyl carrier protein + pa180181  (cytosol)
   Genes: G_PA14_00060 [I9X27_00025] or G_PA14_31750 [I9X27_12845]

80. rPY00168, EC 2.7.7.41
   CTP + H+ + pa180181 → CDP-pa180181 + Diphosphate  (cytosol)
   Genes: G_PA14_17120 [I9X27_06675] or G_PA14_31760 [I9X27_12850]

81. rPY00169, EC 2.7.8.8
   CDP-pa180181 + L-Serine → CMP + H+ + ps180181  (cytosol)
   Genes: G_PA14_62120 [I9X27_25255]

82. rPY00170, EC 4.1.1.65
   H+ + ps180181 → CO2 + pe180181  (cytosol)
   Genes: G_PA14_65500 [I9X27_26615]

83. rPY00171
   S-Adenosyl-L-methionine + pe180181 → H+ + pe190cyc  (cytosol)

84. rPY00175, EC 2.7.8.5
   CDP-pa180181 + Glycerol 3-phosphate → CMP + H+ + pgp180181  (cytosol)
   Genes: G_PA14_31700 [I9X27_12825] or G_PA14_30670 [I9X27_12285]

85. rPY00176, EC 3.1.3.27
   H2O + pgp180181 → pg180181 + Phosphate  (cytosol)
   Genes: G_PA14_11470 [I9X27_04530]

86. rPY00177
   S-Adenosyl-L-methionine + pg180181 → H+ + pg190cyc  (cytosol)

87. rPY00183, EC 2.7.8.-
   2 pg180181 → clpn180181 + Glycerol  (cytosol)
   Genes: G_PA14_36690 [I9X27_14900] or G_PA14_71220 [I9X27_28995]

88. rPY00182
   S-Adenosyl-L-methionine + 2 clpn180181 → clpn190cyc + 2 H+  (cytosol)

89. malonate decarboxylase, EC 2.3.1.187, 4.1.1.87
   H+ + Malonate → Acetate + CO2  (cytosol)
   Genes: G_PA14_02550 [I9X27_01060] and G_PA14_02570 [I9X27_01070] and G_PA14_02580 [I9X27_01075] and G_PA14_02590 [I9X27_01080]

90. rJB00258, EC 4.2.1.56, 4.2.1.-
   H2O + Itaconyl-CoA ⇌ L-Citramalyl-CoA  (cytosol)
   Genes: G_PA14_52910 [I9X27_21940]

91. S-2-hydroxylauroyl-ACP synthase, EC 1.14.11.-
   Dodecanoyl-ACP (n-C12:0ACP) + 0.5 O2 → 2-hydroxydodecanoyl-[acyl-carrier protein]  (cytosol)
   Genes: G_PA14_58550 [I9X27_24245] or G_PA14_52150 [I9X27_21630]

92. rJB00263, EC 1.6.99.3
   H+ + NADH + Ubiquinone-9 → NAD+ + Ubiquinol-9  (cytosol)
   Genes: G_PA14_58870 [I9X27_24385] or G_PA14_65760 [I9X27_26705]

93. rJB00265, EC 1.6.5.5, 1.6.5.2
   H+ + NADPH + Ubiquinone-9 → NADP+ + Ubiquinol-9  (cytosol)
   Genes: G_PA14_29460 [I9X27_11800] or G_PA14_00250 [I9X27_00115] or G_PA14_65760 [I9X27_26705]

94. rJB00262, EC 1.1.5.4
   L-Malate + Ubiquinone-9 → Oxaloacetate + Ubiquinol-9  (cytosol)
   Genes: G_PA14_19470 [I9X27_07680] or G_PA14_61400 [I9X27_24945]

95. rJB00261, EC 1.1.2.3
   L-Lactate + Ubiquinone-9 → Pyruvate + Ubiquinol-9  (cytosol)
   Genes: G_PA14_63090 [I9X27_25665] or G_PA14_33860 [I9X27_13665]

96. PDHPCA, EC 1.8.1.4, 2.3.1.12, 1.2.4.1
   CoA + H+ + phenazine-1-carboxylic acid + Pyruvate → Acetyl-CoA + CO2 + reduced phenazine-1-carboxylic acid  (cytosol)
   Genes: G_PA14_66290 [I9X27_26915] and G_PA14_66310 [I9X27_26920] and G_PA14_63850 [I9X27_25965] and G_PA14_19900 [I9X27_07855] and G_PA14_19910 [I9X27_07860]

97. rJB00259i, EC 1.3.5.2
   (S)-Dihydroorotate + Ubiquinone-9 → Orotate + Ubiquinol-9  (cytosol)
   Genes: G_PA14_24640 [I9X27_09755]

98. Spermidine dehydrogenase, EC 1.5.99.6
   FAD + H2O + Spermidine ⇌ 1,3-Propanediamine + 4-Aminobutanal + FADH2  (cytosol)
   Genes: G_PA14_16360 [I9X27_06365]

99. 2-Methyl-3-oxopropanoate:NAD+ oxidoreductase (CoA-propanoylating), EC 1.2.1.18, 1.2.1.27
   3-Oxo-2-methylpropanoate + CoA + NAD+ ⇌ CO2 + NADH + Propanoyl-CoA  (cytosol)
   Genes: G_PA14_18120 [I9X27_07085] or G_PA14_01600 [I9X27_00675] or G_PA14_54620 [I9X27_22620]

100. choline dehydrogenase (FAD-dependent), EC 1.1.99.1
   Choline + FAD ⇌ Betaine aldehyde + FADH2  (cytosol)
   Genes: G_PA14_70940 [I9X27_28885] or G_PA14_04780 [I9X27_01855] or G_PA14_16390 [I9X27_06380] or G_PA14_10850 [I9X27_04265] or G_PA14_37100 [I9X27_15070]

101. TRSARrirr, EC 1.1.1.60
   2-Hydroxy-3-oxopropanoate + H+ + NADH → (R)-Glycerate + NAD+  (cytosol)
   Genes: G_PA14_45020 [I9X27_18700]

102. VALDHrirr, EC 1.4.1.9
   H2O + NAD+ + L-Valine → 3-Methyl-2-oxobutanoate + H+ + NADH + Ammonium  (cytosol)
   Genes: G_PA14_19870 [I9X27_07850]

103. 2,4-dienoyl-CoA reductase (C8), EC 1.3.1.34
   H+ + NADPH + trans,trans-2,3,4,5-tetradehydroacyl-CoA (C8) ⇌ NADP+ + Trans-2,3-didehydroacyl-CoA (C8)  (cytosol)
   Genes: G_PA14_24170 [I9X27_09545] or G_PA14_63640 [I9X27_25885]

104. N-butyryl-L-homoserine lactone synthase, EC 2.3.1.184
   S-Adenosyl-L-methionine + Butyryl-ACP (n-C4:0ACP) → 5-Methylthioadenosine + Acyl carrier protein + H+ + N-Butyryl-L-homoserine lactone  (cytosol)
   Genes: G_PA14_19130 [I9X27_07555]

105. sarcosine:oxygen oxidoreductase (deaminating), EC 2.1.1.61, 1.1.5.3, 1.4.3.-, 1.4.3.19, 1.4.99.6, 1.4.99.5
   H2O + O2 + Sarcosine → Glyoxylate + Hydrogen peroxide + Methanamine  (cytosol)
   Genes: G_PA14_51040 [I9X27_20650] or G_PA14_45170 [I9X27_18755] or G_PA14_39720 [I9X27_16105] or G_PA14_14010 [I9X27_05455] or G_PA14_60270 [I9X27_24455] or G_PA14_44260 [I9X27_17940] or G_PA14_19770 [I9X27_07820] or G_PA14_67970 [I9X27_27575] or G_PA14_28180 [I9X27_11210] or G_PA14_06960 [I9X27_02715] or G_PA14_47850 [I9X27_19380] or G_PA14_44210 [I9X27_17925] or G_PA14_19400 [I9X27_07655] or G_PA14_70100 [I9X27_28545] or G_PA14_36310 [I9X27_14720]

106. rPY00214, EC 2.7.8.24
   CDP-diacylglycerol + Choline → CMP + H+ + Lecithin  (cytosol)
   Genes: G_PA14_14110 [I9X27_05485]

107. rJB00279_new, EC 1.1.1.215
   2-Dehydro-D-gluconate + H+ + NADPH ⇌ D-Gluconate + NADP+  (cytosol)
   Genes: G_PA14_13500 [I9X27_05300]

108. Poly(beta-d-mannuronate) lyase precursor
   2 GDP D mannuronate ⇌ Alginate + 2 GDP  (cytosol)
   Genes: G_PA14_18550 [I9X27_07235] and G_PA14_18565 [I9X27_07240]

109. alginate-c5-mannuronan-epimerase, EC 5.1.3.-
   Alginate ⇌ Epimerized Alginate Dimer  (cytosol)
   Genes: G_PA14_18500 [I9X27_07220] and G_PA14_18520 [I9X27_07230] and G_PA14_18480 [I9X27_07215]

110. Rha-(a1,3)-GlcNac-pyrophosphorylundecaprenol synthesis, EC 2.4.1.-
   GDP-D-rhamnose + 2 H+ + Undecaprenyl diphospho N-acetyl-glucosamine → rha1glcnacppund + UMP  (cytosol)
   Genes: G_PA14_71910 [I9X27_29270]

111. Rha-(a1,3)-Rha-(a1,3)-Rha-(a1,3)-GlcNac-pyrophosphorylundecaprenol synthesis, EC 2.4.1.-
   2 GDP-D-rhamnose + rha1glcnacppund → 2 GMP + rha3glcnacppund  (cytosol)
   Genes: G_PA14_71920 [I9X27_29275]

112. A-band O-antigen synthesis, EC 2.4.1.-
   GDP-D-rhamnose + rha3glcnacppund → GMP + rha4glcnacppund  (cytosol)
   Genes: G_PA14_71930 [I9X27_29280]

113. rPY00217
   10-Formyltetrahydrofolate + N5 hydroxyL ornithine → N5-formyl-N5-hydroxy-L-ornithine + 5,6,7,8-Tetrahydrofolate  (cytosol)
   Genes: G_PA14_33700 [I9X27_13595]

114. rPY00218
   L-2,4-Diaminobutanoate + L-Arginine + L-Glutamate + L-Lysine + 2 N5-formyl-N5-hydroxy-L-ornithine + 2 L-Serine + 2 L-Threonine + L-Tyrosine → ferribactin + 12 H2O + H+  (cytosol)
   Genes: G_PA14_33650 [I9X27_13580] and G_PA14_33630 [I9X27_13575] and G_PA14_33610 [I9X27_13570] and G_PA14_33280 [I9X27_13425]

115. SUCD4i_q9, EC 1.5.5.1
   FADH2 + Ubiquinone-9 → FAD + Ubiquinol-9  (cytosol)
   Genes: G_PA14_25880 [I9X27_10260] and G_PA14_25860 [I9X27_10255] and G_PA14_25840 [I9X27_10250]

116. BTDD_SS, EC 1.1.1.76, 1.1.1.304, 1.1.1.-
   (2S,3S)-Butane-2,3-diol + NAD+ ⇌ S Acetoin + H+ + NADH  (cytosol)
   Genes: G_PA14_10280 [I9X27_04020]

117. BTDD_meso, EC 1.1.1.303, 1.1.1.4, 1.1.1.-
   Meso-2,3-Butanediol + NAD+ ⇌ S Acetoin + H+ + NADH  (cytosol)
   Genes: G_PA14_10230 [I9X27_03995] or G_PA14_10900 [I9X27_04280]

118. Acetoin dehydrogenase (S-form)
   S Acetoin + CoA + NAD+ → Acetaldehyde + Acetyl-CoA + H+ + NADH  (cytosol)
   Genes: G_PA14_10260 [I9X27_04010] and G_PA14_10250 [I9X27_04005] and G_PA14_10240 [I9X27_04000] and G_PA14_10270 [I9X27_04015]

119. alcohol dehydrogenase (ethanol, ubq8), EC 1.1.1.1, 1.1.2.8
   Acetaldehyde + 2 Ferrocytochrome c → Ethanol + 2 Ferricytochrome c  (cytosol)
   Genes: G_PA14_71630 [I9X27_29160] or (G_PA14_38860 [I9X27_15790] and G_PA14_38850 [I9X27_15785])

120. BTDD_SS_cyt, EC 1.1.2.8
   (2S,3S)-Butane-2,3-diol + 2 Ferricytochrome c → S Acetoin + 2 Ferrocytochrome c  (cytosol)
   Genes: G_PA14_38860 [I9X27_15790]

121. PHZF, EC 5.3.3.17
   trans-2,3-dihydro-3-hydroxyanthranilic acid → (1R,6S)-6-Amino-5-oxocyclohex-2-ene-1-carboxylate  (cytosol)
   Genes: G_PA14_09420 [I9X27_03685] or G_PA14_09420 [I9X27_03685]

122. PHZAB
   2 (1R,6S)-6-Amino-5-oxocyclohex-2-ene-1-carboxylate → 2 H2O + (1R,6R)-1,4,5,5a,6,9-Hexahydrophenazine-1,6-dicarboxylate  (cytosol)
   Genes: (G_PA14_09470 [I9X27_03705] and G_PA14_09480 [I9X27_03710]) or (G_PA14_39960 [I9X27_16200] and G_PA14_39970 [I9X27_16205])

123. PHZGPCA, EC 1.4.3.5
   (1R,6R)-1,4,5,5a,6,9-Hexahydrophenazine-1,6-dicarboxylate + 3 O2 → CO2 + 3 Hydrogen peroxide + phenazine-1-carboxylic acid  (cytosol)
   Genes: G_PA14_39880 [I9X27_16175] or G_PA14_39880 [I9X27_16175]

124. phenazine-1-carboxamide synthetase, EC 6.3.5.4
   ATP + L-Glutamine + H2O + phenazine-1-carboxylic acid ⇌ AMP + L-Glutamate + 2 H+ + phenazine-1-carboxamide + Diphosphate  (cytosol)
   Genes: G_PA14_00640 [I9X27_00285]

125. GLUDyirr, EC 1.4.1.4
   L-Glutamate + H2O + NADP+ → 2-Oxoglutarate + H+ + NADPH + Ammonium  (cytosol)
   Genes: G_PA14_60710 [I9X27_24660]

126. PSERTr, EC 2.6.1.52
   3-Phosphohydroxypyruvate + L-Glutamate ⇌ 2-Oxoglutarate + O-Phospho-L-serine  (cytosol)
   Genes: G_PA14_23270 [I9X27_09170]

127. AKGDHPCA, EC 1.8.1.4, 1.2.4.2, 2.3.1.61
   2-Oxoglutarate + CoA + H+ + phenazine-1-carboxylic acid → CO2 + reduced phenazine-1-carboxylic acid + Succinyl-CoA  (cytosol)
   Genes: G_PA14_63850 [I9X27_25965] and G_PA14_44010 [I9X27_17830] and G_PA14_44000 [I9X27_17825]

128. 1-hydroxyphenazine synthase, EC 1.14.13.218
   H+ + NADH + O2 + phenazine-1-carboxylic acid ⇌ 1-hydroxyphenazine + CO2 + H2O + NAD+  (cytosol)
   Genes: G_PA14_09400 [I9X27_03675]

129. D-Mannose-6-phosphate ketol-isomerase, EC 2.7.7.13, 5.3.1.8
   D-Mannose 6-phosphate ⇌ D-Fructose 6-phosphate  (cytosol)
   Genes: G_PA14_71970 [I9X27_29295] or G_PA14_18380 [I9X27_07190]

130. GLYCOX2_PA, EC 1.4.3.19
   Glycine + O2 → Dehydroglycine + Hydrogen peroxide + H+  (cytosol)
   Genes: G_PA14_60270 [I9X27_24455]

131. THZPSN3_PA, EC 2.8.1.10
   ATP + Dehydroglycine + 1-deoxy-D-xylulose 5-phosphate + 3 H+ + IscS with bound sulfur + NADPH → AMP + 2-[(2R,5Z)-2-Carboxy-4-methylthiazol-5(2H)-ylidene]ethyl phosphate + 2 H2O + IscS sulfur acceptor protein + NADP+ + Diphosphate  (cytosol)
   Genes: G_PA14_67580 [I9X27_27430] and G_PA14_04980 [I9X27_01945]

132. TENI
   2-[(2R,5Z)-2-Carboxy-4-methylthiazol-5(2H)-ylidene]ethyl phosphate → 2-(2-Carboxy-4-methylthiazol-5-yl)ethyl phosphate  (cytosol)

133. TMPPP_PA, EC 2.5.1.3
   2-Methyl-4-amino-5-hydroxymethylpyrimidine diphosphate + 2-(2-Carboxy-4-methylthiazol-5-yl)ethyl phosphate → CO2 + H+ + Diphosphate + Thiamin monophosphate  (cytosol)
   Genes: G_PA14_12400 [I9X27_04895]

134. GLYCOX1_PA, EC 1.4.3.19
   Dehydroglycine + H2O + H+ → Glyoxylate + Ammonium  (cytosol)
   Genes: G_PA14_60270 [I9X27_24455]

135. ALCD1_ros, EC 1.11.1.6
   Hydrogen peroxide + Methanol → Formaldehyde + 2 H2O  (cytosol)
   Genes: G_PA14_09150 [I9X27_03580] or G_PA14_36810 [I9X27_14940] or G_PA14_61040 [I9X27_24790]

136. GLBOX
   FAD + Glycine betaine + H2O ⇌ N,N-Dimethylglycine + FADH2 + Formaldehyde  (cytosol)
   Genes: G_PA14_71410 [I9X27_29075] and G_PA14_71420 [I9X27_29080]

137. ALKOXDODEC, EC 1.18.1.1, 1.14.15.3
   n-Dodecane + 2 H+ + O2 + 2 Rubredoxin reduced → 1-Dodecanol + H2O + 2 Rubredoxin oxidized  (cytosol)
   Genes: (G_PA14_44700 [I9X27_18150] or G_PA14_30810 [I9X27_12345]) and (G_PA14_70630 [I9X27_28750] or G_PA14_70640 [I9X27_28755])

138. ALKOXTETDEC, EC 1.18.1.1, 1.14.15.3
   2 H+ + O2 + 2 Rubredoxin reduced + n-Tetradecane → H2O + 2 Rubredoxin oxidized + 1-Tetradecanol  (cytosol)
   Genes: (G_PA14_44700 [I9X27_18150] or G_PA14_30810 [I9X27_12345]) and (G_PA14_70630 [I9X27_28750] or G_PA14_70640 [I9X27_28755])

139. ALKOXHEXDEC, EC 1.18.1.1, 1.14.15.3
   2 H+ + n-Hexadecane + O2 + 2 Rubredoxin reduced → H2O + 1-Hexadecanol + 2 Rubredoxin oxidized  (cytosol)
   Genes: (G_PA14_44700 [I9X27_18150] or G_PA14_30810 [I9X27_12345]) and (G_PA14_70630 [I9X27_28750] or G_PA14_70640 [I9X27_28755])

140. RDXRx, EC 1.18.1.1
   H+ + NAD+ + 2 Rubredoxin reduced → NADH + 2 Rubredoxin oxidized  (cytosol)
   Genes: (G_PA14_70620 [I9X27_28745] and G_PA14_70630 [I9X27_28750]) or (G_PA14_70620 [I9X27_28745] and G_PA14_70640 [I9X27_28755])

141. RDXRy, EC 1.18.1.1
   H+ + NADP+ + 2 Rubredoxin reduced → NADPH + 2 Rubredoxin oxidized  (cytosol)
   Genes: (G_PA14_70620 [I9X27_28745] and G_PA14_70630 [I9X27_28750]) or (G_PA14_70620 [I9X27_28745] and G_PA14_70640 [I9X27_28755])

142. NODOx2, EC 1.14.12.17
   H+ + NADPH + 2 Nitric oxide → H2O + Nitrous oxide + NADP+  (cytosol)
   Genes: G_PA14_29640 [I9X27_11880]

143. NODOy2, EC 1.14.12.17
   H+ + NADH + 2 Nitric oxide → H2O + Nitrous oxide + NAD+  (cytosol)
   Genes: G_PA14_29640 [I9X27_11880]

144. 2-octaprenylphenol hydroxylase
   2-nonaprenylphenol + NAD+ + Prephenate → 2-nonaprenyl-6-hydroxyphenol + CO2 + NADH + Phenylpyruvate  (cytosol)
   Genes: G_PA14_13290 [I9X27_05215] and G_PA14_13300 [I9X27_05220]

145. QMO2_q9
   2 O2 + Ubiquinol-9 → 2 H+ + 2 Superoxide anion + Ubiquinone-9  (cytosol)
   Genes: G_PA14_18180 [I9X27_07105]

146. poly(3-hydroxyalkanoic acid) synthase, EC 2.3.1.-
   2 (S)-3-Hydroxydecanoyl-CoA ⇌ beta-hydroxydecanoyl-beta-hydroxydecanoyl-S-CoA + CoA  (cytosol)
   Genes: G_PA14_66820 [I9X27_27120] or G_PA14_66840 [I9X27_27130]

147. unknown enzyme
   beta-hydroxydecanoyl-beta-hydroxydecanoyl-S-CoA + H2O ⇌ 3-hydroxydecanoyl-3-hydroxydecanoate + CoA + H+  (cytosol)

148. UDP-N-acetyl-mannosamine aminase
   Ammonium + UDP-N-acetyl-D-mannosamine ⇌ H+ + UDP-N-acetyl-D-mannosamine-3-N  (cytosol)

149. UDP-N-acetyl-mannosamine (2NAc3N) acid (CH3C=NH) addase
   UDP-N-acetyl-D-mannosamine (2NAc3N) acid → UDP-N-acetyl-D-mannosamine (2NAc(CH3C=NH)) acid  (cytosol)

150. PYOO2exNET
   0.935 O2 + reduced pyocyanin → 0.71 H2O + 0.58 H+ + 0.58 O2- + pyocyanin  (extracellular space)

151. SPODMex
   2 H+ + 2 O2- → H2O2 + O2  (extracellular space)

152. G3PD2i, EC 1.1.1.94
   Dihydroxyacetone phosphate + H+ + NADPH → Glycerol 3-phosphate + NADP+  (cytosol)
   Genes: G_PA14_43640 [I9X27_17685]

153. rJB00260, EC 1.1.5.3
   Glycerol 3-phosphate + Ubiquinone-9 → Dihydroxyacetone phosphate + Ubiquinol-9  (cytosol)
   Genes: G_PA14_24950 [I9X27_09885] or G_PA14_17930 [I9X27_07010] or G_PA14_45170 [I9X27_18755]